Tyrosine metabolism in Bacillus cereus (strain AH820) (part 16 of 30)
Subsystem of Path2Models BMID000000140499, a genome-scale metabolic model of Bacillus cereus (strain AH820). It holds 31 reactions and 5732 genes.
The model assigns no subsystems; reactions are grouped by the KEGG pathway of their KEGG reaction, so a group may be only a fragment of its pathway. Arrows are two-way because the pipeline did not curate directions.

(continued) or MetaCyc_GHSL_1385_MONOMER_3055 or MetaCyc_GHSL_1385_MONOMER_3056 or MetaCyc_GHSL_1385_MONOMER_3057 or MetaCyc_GHSL_1385_MONOMER_3058 or MetaCyc_GHSL_1385_MONOMER_3059 or MetaCyc_GHSL_1385_MONOMER_3060 or MetaCyc_GHSL_1385_MONOMER_3061 or MetaCyc_GHSL_1385_MONOMER_3062 or MetaCyc_GHSL_1385_MONOMER_3063 or MetaCyc_GHSL_1385_MONOMER_3064 or MetaCyc_GHSL_1385_MONOMER_3065 or MetaCyc_GHSL_1385_MONOMER_3066 or MetaCyc_GHSL_1385_MONOMER_3067 or MetaCyc_GHSL_1385_MONOMER_3068 or MetaCyc_GHSL_1385_MONOMER_3069 or MetaCyc_GHSL_1385_MONOMER_3070 or MetaCyc_GHSL_1385_MONOMER_3071 or MetaCyc_GHSL_1385_MONOMER_3072 or MetaCyc_GHSL_1385_MONOMER_3073 or MetaCyc_GHSL_1385_MONOMER_3074 or MetaCyc_GHSL_1385_MONOMER_3075 or MetaCyc_GHSL_1385_MONOMER_3076 or MetaCyc_GHSL_1385_MONOMER_3077 or MetaCyc_GHSL_1385_MONOMER_3078 or MetaCyc_GHSL_1385_MONOMER_3079 or MetaCyc_GHSL_1385_MONOMER_3080 or MetaCyc_GHSL_1385_MONOMER_3081 or MetaCyc_GHSL_1385_MONOMER_3082 or MetaCyc_GHSL_1385_MONOMER_3083 or MetaCyc_GHSL_1385_MONOMER_3084 or MetaCyc_GHSL_1385_MONOMER_3085 or MetaCyc_GHSL_1385_MONOMER_3086 or MetaCyc_GHSL_1385_MONOMER_3087 or MetaCyc_GHSL_1385_MONOMER_3088 or MetaCyc_GHSL_1385_MONOMER_3089 or MetaCyc_GHSL_1385_MONOMER_3090 or MetaCyc_GHSL_1385_MONOMER_3091 or MetaCyc_GHSL_1385_MONOMER_3092 or MetaCyc_GHSL_1385_MONOMER_3093 or MetaCyc_GHSL_1385_MONOMER_3094 or MetaCyc_GHSL_1385_MONOMER_3095 or MetaCyc_GHSL_1385_MONOMER_3096 or MetaCyc_GHSL_1385_MONOMER_3097 or MetaCyc_GHSL_1385_MONOMER_3098 or MetaCyc_GHSL_1385_MONOMER_3099 or MetaCyc_GHSL_1385_MONOMER_3100 or MetaCyc_GHSL_1385_MONOMER_3101 or MetaCyc_GHSL_1385_MONOMER_3102 or MetaCyc_GHSL_1385_MONOMER_3103 or MetaCyc_GHSL_1385_MONOMER_3104 or MetaCyc_GHSL_1385_MONOMER_3105 or MetaCyc_GHSL_1385_MONOMER_3106 or MetaCyc_GHSL_1385_MONOMER_3107 or MetaCyc_GHSL_1385_MONOMER_3108 or MetaCyc_GHSL_1385_MONOMER_3109 or MetaCyc_GHSL_1385_MONOMER_3110 or MetaCyc_GHSL_1385_MONOMER_3111 or MetaCyc_GHSL_1385_MONOMER_3112 or MetaCyc_GHSL_1385_MONOMER_3113 or MetaCyc_GHSL_1385_MONOMER_3114 or MetaCyc_GHSL_1385_MONOMER_3115 or MetaCyc_GHSL_1385_MONOMER_3116 or MetaCyc_GHSL_1385_MONOMER_3117 or MetaCyc_GHSL_1385_MONOMER_3118 or MetaCyc_GHSL_1385_MONOMER_3119 or MetaCyc_GHSL_1385_MONOMER_3120 or MetaCyc_GHSL_1385_MONOMER_3121 or MetaCyc_GHSL_1385_MONOMER_3122 or MetaCyc_GHSL_1385_MONOMER_3123 or MetaCyc_GHSL_1385_MONOMER_3124 or MetaCyc_GHSL_1385_MONOMER_3125 or MetaCyc_GHSL_1385_MONOMER_3126 or MetaCyc_GHSL_1385_MONOMER_3127 or MetaCyc_GHSL_1385_MONOMER_3128 or MetaCyc_GHSL_1385_MONOMER_3129 or MetaCyc_GHSL_1385_MONOMER_3130 or MetaCyc_GHSL_1385_MONOMER_3131 or MetaCyc_GHSL_1385_MONOMER_3132 or MetaCyc_GHSL_1385_MONOMER_3133 or MetaCyc_GHSL_1385_MONOMER_3134 or MetaCyc_GHSL_1385_MONOMER_3135 or MetaCyc_GHSL_1385_MONOMER_3136 or MetaCyc_GHSL_1385_MONOMER_3137 or MetaCyc_GHSL_1385_MONOMER_3138 or MetaCyc_GHSL_1385_MONOMER_3139 or MetaCyc_GHSL_1385_MONOMER_3140 or MetaCyc_GHSL_1385_MONOMER_3141 or MetaCyc_GHSL_1385_MONOMER_3142 or MetaCyc_GHSL_1385_MONOMER_3143 or MetaCyc_GHSL_1385_MONOMER_3144 or MetaCyc_GHSL_1385_MONOMER_3145 or MetaCyc_GHSL_1385_MONOMER_3146 or MetaCyc_GHSL_1385_MONOMER_3147 or MetaCyc_GHSL_1385_MONOMER_3148 or MetaCyc_GHSL_1385_MONOMER_3149 or MetaCyc_GHSL_1385_MONOMER_3150 or MetaCyc_GHSL_1385_MONOMER_3151 or MetaCyc_GHSL_1385_MONOMER_3152 or MetaCyc_GHSL_1385_MONOMER_3153 or MetaCyc_GHSL_1385_MONOMER_3154 or MetaCyc_GHSL_1385_MONOMER_3155 or MetaCyc_GHSL_1385_MONOMER_3156 or MetaCyc_GHSL_1385_MONOMER_3157 or MetaCyc_GHSL_1385_MONOMER_3158 or MetaCyc_GHSL_1385_MONOMER_3159 or MetaCyc_GHSL_1385_MONOMER_3160 or MetaCyc_GHSL_1385_MONOMER_3161 or MetaCyc_GHSL_1385_MONOMER_3162 or MetaCyc_GHSL_1385_MONOMER_3163 or MetaCyc_GHSL_1385_MONOMER_3164 or MetaCyc_GHSL_1385_MONOMER_3165 or MetaCyc_GHSL_1385_MONOMER_3166 or MetaCyc_GHSL_1385_MONOMER_3167 or MetaCyc_GHSL_1385_MONOMER_3168 or MetaCyc_GHSL_1385_MONOMER_3169 or MetaCyc_GHSL_1385_MONOMER_3170 or MetaCyc_GHSL_1385_MONOMER_3171 or MetaCyc_GHSL_1385_MONOMER_3172 or MetaCyc_GHSL_1385_MONOMER_3173 or MetaCyc_GHSL_1385_MONOMER_3174 or MetaCyc_GHSL_1385_MONOMER_3175 or MetaCyc_GHSL_1385_MONOMER_3176 or MetaCyc_GHSL_1385_MONOMER_3177 or MetaCyc_GHSL_1385_MONOMER_3178 or MetaCyc_GHSL_1385_MONOMER_3179 or MetaCyc_GHSL_1385_MONOMER_3180 or MetaCyc_GHSL_1385_MONOMER_3181 or MetaCyc_GHSL_1385_MONOMER_3182 or MetaCyc_GHSL_1385_MONOMER_3183 or MetaCyc_GHSL_1385_MONOMER_3184 or MetaCyc_GHSL_1385_MONOMER_3185 or MetaCyc_GHSL_1385_MONOMER_3186 or MetaCyc_GHSL_1385_MONOMER_3187 or MetaCyc_GHSL_1385_MONOMER_3188 or MetaCyc_GHSL_1385_MONOMER_3189 or MetaCyc_GHSL_1385_MONOMER_3190 or MetaCyc_GHSL_1385_MONOMER_3191 or MetaCyc_GHSL_1385_MONOMER_3192 or MetaCyc_GHSL_1385_MONOMER_3193 or MetaCyc_GHSL_1385_MONOMER_3194 or MetaCyc_GHSL_1385_MONOMER_3195 or MetaCyc_GHSL_1385_MONOMER_3196 or MetaCyc_GHSL_1385_MONOMER_3197 or MetaCyc_GHSL_1385_MONOMER_3198 or MetaCyc_GHSL_1385_MONOMER_3199 or MetaCyc_GHSL_1385_MONOMER_3200 or MetaCyc_GHSL_1385_MONOMER_3201 or MetaCyc_GHSL_1385_MONOMER_3202 or MetaCyc_GHSL_1385_MONOMER_3203 or MetaCyc_GHSL_1385_MONOMER_3204 or MetaCyc_GHSL_1385_MONOMER_3205 or MetaCyc_GHSL_1385_MONOMER_3206 or MetaCyc_GHSL_1385_MONOMER_3207 or MetaCyc_GHSL_1385_MONOMER_3208 or MetaCyc_GHSL_1385_MONOMER_3209 or MetaCyc_GHSL_1385_MONOMER_3210 or MetaCyc_GHSL_1385_MONOMER_3211 or MetaCyc_GHSL_1385_MONOMER_3212 or MetaCyc_GHSL_1385_MONOMER_3213 or MetaCyc_GHSL_1385_MONOMER_3214 or MetaCyc_GHSL_1385_MONOMER_3215 or MetaCyc_GHSL_1385_MONOMER_3216 or MetaCyc_GHSL_1385_MONOMER_3217 or MetaCyc_GHSL_1385_MONOMER_3218 or MetaCyc_GHSL_1385_MONOMER_3219 or MetaCyc_GHSL_1385_MONOMER_3220 or MetaCyc_GHSL_1385_MONOMER_3221 or MetaCyc_GHSL_1385_MONOMER_3222 or MetaCyc_GHSL_1385_MONOMER_3223 or MetaCyc_GHSL_1385_MONOMER_3224 or MetaCyc_GHSL_1385_MONOMER_3225 or MetaCyc_GHSL_1385_MONOMER_3226 or MetaCyc_GHSL_1385_MONOMER_3227 or MetaCyc_GHSL_1385_MONOMER_3228 or MetaCyc_GHSL_1385_MONOMER_3229 or MetaCyc_GHSL_1385_MONOMER_3230 or MetaCyc_GHSL_1385_MONOMER_3231 or MetaCyc_GHSL_1385_MONOMER_3232 or MetaCyc_GHSL_1385_MONOMER_3233 or MetaCyc_GHSL_1385_MONOMER_3234 or MetaCyc_GHSL_1385_MONOMER_3235 or MetaCyc_GHSL_1385_MONOMER_3236 or MetaCyc_GHSL_1385_MONOMER_3237 or MetaCyc_GHSL_1385_MONOMER_3238 or MetaCyc_GHSL_1385_MONOMER_3239 or MetaCyc_GHSL_1385_MONOMER_3240 or MetaCyc_GHSL_1385_MONOMER_3241 or MetaCyc_GHSL_1385_MONOMER_3242 or MetaCyc_GHSL_1385_MONOMER_3243 or MetaCyc_GHSL_1385_MONOMER_3244 or MetaCyc_GHSL_1385_MONOMER_3245 or MetaCyc_GHSL_1385_MONOMER_3246 or MetaCyc_GHSL_1385_MONOMER_3247 or MetaCyc_GHSL_1385_MONOMER_3248 or MetaCyc_GHSL_1385_MONOMER_3249 or MetaCyc_GHSL_1385_MONOMER_3250 or MetaCyc_GHSL_1385_MONOMER_3251 or MetaCyc_GHSL_1385_MONOMER_3252 or MetaCyc_GHSL_1385_MONOMER_3253 or MetaCyc_GHSL_1385_MONOMER_3254 or MetaCyc_GHSL_1385_MONOMER_3255 or MetaCyc_GHSL_1385_MONOMER_3256 or MetaCyc_GHSL_1385_MONOMER_3257 or MetaCyc_GHSL_1385_MONOMER_3258 or MetaCyc_GHSL_1385_MONOMER_3259 or MetaCyc_GHSL_1385_MONOMER_3260 or MetaCyc_GHSL_1385_MONOMER_3261 or MetaCyc_GHSL_1385_MONOMER_3262 or MetaCyc_GHSL_1385_MONOMER_3263 or MetaCyc_GHSL_1385_MONOMER_3264 or MetaCyc_GHSL_1385_MONOMER_3265 or MetaCyc_GHSL_1385_MONOMER_3266 or MetaCyc_GHSL_1385_MONOMER_3267 or MetaCyc_GHSL_1385_MONOMER_3268 or MetaCyc_GHSL_1385_MONOMER_3269 or MetaCyc_GHSL_1385_MONOMER_3270 or MetaCyc_GHSL_1385_MONOMER_3271 or MetaCyc_GHSL_1385_MONOMER_3272 or MetaCyc_GHSL_1385_MONOMER_3273 or MetaCyc_GHSL_1385_MONOMER_3274 or MetaCyc_GHSL_1385_MONOMER_3275 or MetaCyc_GHSL_1385_MONOMER_3276 or MetaCyc_GHSL_1385_MONOMER_3277 or MetaCyc_GHSL_1385_MONOMER_3278 or MetaCyc_GHSL_1385_MONOMER_3279 or MetaCyc_GHSL_1385_MONOMER_3280 or MetaCyc_GHSL_1385_MONOMER_3281 or MetaCyc_GHSL_1385_MONOMER_3282 or MetaCyc_GHSL_1385_MONOMER_3283 or MetaCyc_GHSL_1385_MONOMER_3284 or MetaCyc_GHSL_1385_MONOMER_3285 or MetaCyc_GHSL_1385_MONOMER_3286 or MetaCyc_GHSL_1385_MONOMER_3287 or MetaCyc_GHSL_1385_MONOMER_3288 or MetaCyc_GHSL_1385_MONOMER_3289 or MetaCyc_GHSL_1385_MONOMER_3290 or MetaCyc_GHSL_1385_MONOMER_3291 or MetaCyc_GHSL_1385_MONOMER_3292 or MetaCyc_GHSL_1385_MONOMER_3293 or MetaCyc_GHSL_1385_MONOMER_3294 or MetaCyc_GHSL_1385_MONOMER_3295 or MetaCyc_GHSL_1385_MONOMER_3296 or MetaCyc_GHSL_1385_MONOMER_3297 or MetaCyc_GHSL_1385_MONOMER_3298 or MetaCyc_GHSL_1385_MONOMER_3299 or MetaCyc_GHSL_1385_MONOMER_3300 or MetaCyc_GHSL_1385_MONOMER_3301 or MetaCyc_GHSL_1385_MONOMER_3302 or MetaCyc_GHSL_1385_MONOMER_3303 or MetaCyc_GHSL_1385_MONOMER_3304 or MetaCyc_GHSL_1385_MONOMER_3305 or MetaCyc_GHSL_1385_MONOMER_3306 or MetaCyc_GHSL_1385_MONOMER_3307 or MetaCyc_GHSL_1385_MONOMER_3308 or MetaCyc_GHSL_1385_MONOMER_3309 or MetaCyc_GHSL_1385_MONOMER_3310 or MetaCyc_GHSL_1385_MONOMER_3311 or MetaCyc_GHSL_1385_MONOMER_3312 or MetaCyc_GHSL_1385_MONOMER_3313 or MetaCyc_GHSL_1385_MONOMER_3314 or MetaCyc_GHSL_1385_MONOMER_3315 or MetaCyc_GHSL_1385_MONOMER_3316 or MetaCyc_GHSL_1385_MONOMER_3317 or MetaCyc_GHSL_1385_MONOMER_3318 or MetaCyc_GHSL_1385_MONOMER_3319 or MetaCyc_GHSL_1385_MONOMER_3320 or MetaCyc_GHSL_1385_MONOMER_3321 or MetaCyc_GHSL_1385_MONOMER_3322 or MetaCyc_GHSL_1385_MONOMER_3323 or MetaCyc_GHSL_1385_MONOMER_3324 or MetaCyc_GHSL_1385_MONOMER_3325 or MetaCyc_GHSL_1385_MONOMER_3326 or MetaCyc_GHSL_1385_MONOMER_3327 or MetaCyc_GHSL_1385_MONOMER_3328 or MetaCyc_GHSL_1385_MONOMER_3329 or MetaCyc_GHSL_1385_MONOMER_3330 or MetaCyc_GHSL_1385_MONOMER_3331 or MetaCyc_GHSL_1385_MONOMER_3332 or MetaCyc_GHSL_1385_MONOMER_3333 or MetaCyc_GHSL_1385_MONOMER_3334 or MetaCyc_GHSL_1385_MONOMER_3335 or MetaCyc_GHSL_1385_MONOMER_3336 or MetaCyc_GHSL_1385_MONOMER_3337 or MetaCyc_GHSL_1385_MONOMER_3338 or MetaCyc_GHSL_1385_MONOMER_3339 or MetaCyc_GHSL_1385_MONOMER_3340 or MetaCyc_GHSL_1385_MONOMER_3341 or MetaCyc_GHSL_1385_MONOMER_3342 or MetaCyc_GHSL_1385_MONOMER_3343 or MetaCyc_GHSL_1385_MONOMER_3344 or MetaCyc_GHSL_1385_MONOMER_3345 or MetaCyc_GHSL_1385_MONOMER_3346 or MetaCyc_GHSL_1385_MONOMER_3347 or MetaCyc_GHSL_1385_MONOMER_3348 or MetaCyc_GHSL_1385_MONOMER_3349 or MetaCyc_GHSL_1385_MONOMER_3350 or MetaCyc_GHSL_1385_MONOMER_3351 or MetaCyc_GHSL_1385_MONOMER_3352 or MetaCyc_GHSL_1385_MONOMER_3353 or MetaCyc_GHSL_1385_MONOMER_3354 or MetaCyc_GHSL_1385_MONOMER_3355 or MetaCyc_GHSL_1385_MONOMER_3356 or MetaCyc_GHSL_1385_MONOMER_3357 or MetaCyc_GHSL_1385_MONOMER_3358 or MetaCyc_GHSL_1385_MONOMER_3359 or MetaCyc_GHSL_1385_MONOMER_3360 or MetaCyc_GHSL_1385_MONOMER_3361 or MetaCyc_GHSL_1385_MONOMER_3362 or MetaCyc_GHSL_1385_MONOMER_3363 or MetaCyc_GHSL_1385_MONOMER_3364 or MetaCyc_GHSL_1385_MONOMER_3365 or MetaCyc_GHSL_1385_MONOMER_3366 or MetaCyc_GHSL_1385_MONOMER_3367 or MetaCyc_GHSL_1385_MONOMER_3368 or MetaCyc_GHSL_1385_MONOMER_3369 or MetaCyc_GHSL_1385_MONOMER_3370 or MetaCyc_GHSL_1385_MONOMER_3371 or MetaCyc_GHSL_1385_MONOMER_3372 or MetaCyc_GHSL_1385_MONOMER_3373 or MetaCyc_GHSL_1385_MONOMER_3374 or MetaCyc_GHSL_1385_MONOMER_3375 or MetaCyc_GHSL_1385_MONOMER_3376 or MetaCyc_GHSL_1385_MONOMER_3377 or MetaCyc_GHSL_1385_MONOMER_3378 or MetaCyc_GHSL_1385_MONOMER_3379 or MetaCyc_GHSL_1385_MONOMER_3380 or MetaCyc_GHSL_1385_MONOMER_3381 or MetaCyc_GHSL_1385_MONOMER_3382 or MetaCyc_GHSL_1385_MONOMER_3383 or MetaCyc_GHSL_1385_MONOMER_3384 or MetaCyc_GHSL_1385_MONOMER_3385 or MetaCyc_GHSL_1385_MONOMER_3386 or MetaCyc_GHSL_1385_MONOMER_3387 or MetaCyc_GHSL_1385_MONOMER_3388 or MetaCyc_GHSL_1385_MONOMER_3389 or MetaCyc_GHSL_1385_MONOMER_3390 or MetaCyc_GHSL_1385_MONOMER_3391 or MetaCyc_GHSL_1385_MONOMER_3392 or MetaCyc_GHSL_1385_MONOMER_3393 or MetaCyc_GHSL_1385_MONOMER_3394 or MetaCyc_GHSL_1385_MONOMER_3395 or MetaCyc_GHSL_1385_MONOMER_3396 or MetaCyc_GHSL_1385_MONOMER_3397 or MetaCyc_GHSL_1385_MONOMER_3398 or MetaCyc_GHSL_1385_MONOMER_3399 or MetaCyc_GHSL_1385_MONOMER_3400 or MetaCyc_GHSL_1385_MONOMER_3401 or MetaCyc_GHSL_1385_MONOMER_3402 or MetaCyc_GHSL_1385_MONOMER_3403 or MetaCyc_GHSL_1385_MONOMER_3404 or MetaCyc_GHSL_1385_MONOMER_3405 or MetaCyc_GHSL_1385_MONOMER_3406 or MetaCyc_GHSL_1385_MONOMER_3407 or MetaCyc_GHSL_1385_MONOMER_3408 or MetaCyc_GHSL_1385_MONOMER_3409 or MetaCyc_GHSL_1385_MONOMER_3410 or MetaCyc_GHSL_1385_MONOMER_3411 or MetaCyc_GHSL_1385_MONOMER_3412 or MetaCyc_GHSL_1385_MONOMER_3413 or MetaCyc_GHSL_1385_MONOMER_3414 or MetaCyc_GHSL_1385_MONOMER_3415 or MetaCyc_GHSL_1385_MONOMER_3416 or MetaCyc_GHSL_1385_MONOMER_3417 or MetaCyc_GHSL_1385_MONOMER_3418 or MetaCyc_GHSL_1385_MONOMER_3419 or MetaCyc_GHSL_1385_MONOMER_3420 or MetaCyc_GHSL_1385_MONOMER_3421 or MetaCyc_GHSL_1385_MONOMER_3422 or MetaCyc_GHSL_1385_MONOMER_3423 or MetaCyc_GHSL_1385_MONOMER_3424 or MetaCyc_GHSL_1385_MONOMER_3425 or MetaCyc_GHSL_1385_MONOMER_3426 or MetaCyc_GHSL_1385_MONOMER_3427 or MetaCyc_GHSL_1385_MONOMER_3428 or MetaCyc_GHSL_1385_MONOMER_3429 or MetaCyc_GHSL_1385_MONOMER_3430 or MetaCyc_GHSL_1385_MONOMER_3431 or MetaCyc_GHSL_1385_MONOMER_3432 or MetaCyc_GHSL_1385_MONOMER_3433 or MetaCyc_GHSL_1385_MONOMER_3434 or MetaCyc_GHSL_1385_MONOMER_3435 or MetaCyc_GHSL_1385_MONOMER_3436 or MetaCyc_GHSL_1385_MONOMER_3437 or MetaCyc_GHSL_1385_MONOMER_3438 or MetaCyc_GHSL_1385_MONOMER_3439 or MetaCyc_GHSL_1385_MONOMER_3440 or MetaCyc_GHSL_1385_MONOMER_3441 or MetaCyc_GHSL_1385_MONOMER_3442 or MetaCyc_GHSL_1385_MONOMER_3443 or MetaCyc_GHSL_1385_MONOMER_3444 or MetaCyc_GHSL_1385_MONOMER_3445 or MetaCyc_GHSL_1385_MONOMER_3446 or MetaCyc_GHSL_1385_MONOMER_3447 or MetaCyc_GHSL_1385_MONOMER_3448 or MetaCyc_GHSL_1385_MONOMER_3449 or MetaCyc_GHSL_1385_MONOMER_3450 or MetaCyc_GHSL_1385_MONOMER_3451 or MetaCyc_GHSL_1385_MONOMER_3452 or MetaCyc_GHSL_1385_MONOMER_3453 or MetaCyc_GHSL_1385_MONOMER_3454 or MetaCyc_GHSL_1385_MONOMER_3455 or MetaCyc_GHSL_1385_MONOMER_3456 or MetaCyc_GHSL_1385_MONOMER_3457 or MetaCyc_GHSL_1385_MONOMER_3458 or MetaCyc_GHSL_1385_MONOMER_3459 or MetaCyc_GHSL_1385_MONOMER_3460 or MetaCyc_GHSL_1385_MONOMER_3461 or MetaCyc_GHSL_1385_MONOMER_3462 or MetaCyc_GHSL_1385_MONOMER_3463 or MetaCyc_GHSL_1385_MONOMER_3464 or MetaCyc_GHSL_1385_MONOMER_3465 or MetaCyc_GHSL_1385_MONOMER_3466 or MetaCyc_GHSL_1385_MONOMER_3467 or MetaCyc_GHSL_1385_MONOMER_3468 or MetaCyc_GHSL_1385_MONOMER_3469 or MetaCyc_GHSL_1385_MONOMER_3470 or MetaCyc_GHSL_1385_MONOMER_3471 or MetaCyc_GHSL_1385_MONOMER_3472 or MetaCyc_GHSL_1385_MONOMER_3473 or MetaCyc_GHSL_1385_MONOMER_3474 or MetaCyc_GHSL_1385_MONOMER_3475 or MetaCyc_GHSL_1385_MONOMER_3476 or MetaCyc_GHSL_1385_MONOMER_3477 or MetaCyc_GHSL_1385_MONOMER_3478 or MetaCyc_GHSL_1385_MONOMER_3479 or MetaCyc_GHSL_1385_MONOMER_3480 or MetaCyc_GHSL_1385_MONOMER_3481 or MetaCyc_GHSL_1385_MONOMER_3482 or MetaCyc_GHSL_1385_MONOMER_3483 or MetaCyc_GHSL_1385_MONOMER_3484 or MetaCyc_GHSL_1385_MONOMER_3485 or MetaCyc_GHSL_1385_MONOMER_3486 or MetaCyc_GHSL_1385_MONOMER_3487 or MetaCyc_GHSL_1385_MONOMER_3488 or MetaCyc_GHSL_1385_MONOMER_3489 or MetaCyc_GHSL_1385_MONOMER_3490 or MetaCyc_GHSL_1385_MONOMER_3491 or MetaCyc_GHSL_1385_MONOMER_3492 or MetaCyc_GHSL_1385_MONOMER_3493 or MetaCyc_GHSL_1385_MONOMER_3494 or MetaCyc_GHSL_1385_MONOMER_3495 or MetaCyc_GHSL_1385_MONOMER_3496 or MetaCyc_GHSL_1385_MONOMER_3497 or MetaCyc_GHSL_1385_MONOMER_3498 or MetaCyc_GHSL_1385_MONOMER_3499 or MetaCyc_GHSL_1385_MONOMER_3500 or MetaCyc_GHSL_1385_MONOMER_3501 or MetaCyc_GHSL_1385_MONOMER_3502 or MetaCyc_GHSL_1385_MONOMER_3503 or MetaCyc_GHSL_1385_MONOMER_3504 or MetaCyc_GHSL_1385_MONOMER_3505 or MetaCyc_GHSL_1385_MONOMER_3506 or MetaCyc_GHSL_1385_MONOMER_3507 or MetaCyc_GHSL_1385_MONOMER_3508 or MetaCyc_GHSL_1385_MONOMER_3509 or MetaCyc_GHSL_1385_MONOMER_3510 or MetaCyc_GHSL_1385_MONOMER_3511 or MetaCyc_GHSL_1385_MONOMER_3512 or MetaCyc_GHSL_1385_MONOMER_3513 or MetaCyc_GHSL_1385_MONOMER_3514 or MetaCyc_GHSL_1385_MONOMER_3515 or MetaCyc_GHSL_1385_MONOMER_3516 or MetaCyc_GHSL_1385_MONOMER_3517 or MetaCyc_GHSL_1385_MONOMER_3518 or MetaCyc_GHSL_1385_MONOMER_3519 or MetaCyc_GHSL_1385_MONOMER_3520 or MetaCyc_GHSL_1385_MONOMER_3521 or MetaCyc_GHSL_1385_MONOMER_3522 or MetaCyc_GHSL_1385_MONOMER_3523 or MetaCyc_GHSL_1385_MONOMER_3524 or MetaCyc_GHSL_1385_MONOMER_3525 or MetaCyc_GHSL_1385_MONOMER_3526 or MetaCyc_GHSL_1385_MONOMER_3527 or MetaCyc_GHSL_1385_MONOMER_3528 or MetaCyc_GHSL_1385_MONOMER_3529 or MetaCyc_GHSL_1385_MONOMER_3530 or MetaCyc_GHSL_1385_MONOMER_3531 or MetaCyc_GHSL_1385_MONOMER_3532 or MetaCyc_GHSL_1385_MONOMER_3533 or MetaCyc_GHSL_1385_MONOMER_3534 or MetaCyc_GHSL_1385_MONOMER_3535 or MetaCyc_GHSL_1385_MONOMER_3536 or MetaCyc_GHSL_1385_MONOMER_3537 or MetaCyc_GHSL_1385_MONOMER_3538 or MetaCyc_GHSL_1385_MONOMER_3539 or MetaCyc_GHSL_1385_MONOMER_3540 or MetaCyc_GHSL_1385_MONOMER_3541 or MetaCyc_GHSL_1385_MONOMER_3542 or MetaCyc_GHSL_1385_MONOMER_3543 or MetaCyc_GHSL_1385_MONOMER_3544 or MetaCyc_GHSL_1385_MONOMER_3545 or MetaCyc_GHSL_1385_MONOMER_3546 or MetaCyc_GHSL_1385_MONOMER_3547 or MetaCyc_GHSL_1385_MONOMER_3548 or MetaCyc_GHSL_1385_MONOMER_3549 or MetaCyc_GHSL_1385_MONOMER_3550 or MetaCyc_GHSL_1385_MONOMER_3551 or MetaCyc_GHSL_1385_MONOMER_3552 or MetaCyc_GHSL_1385_MONOMER_3553 or MetaCyc_GHSL_1385_MONOMER_3554 or MetaCyc_GHSL_1385_MONOMER_3555 or MetaCyc_GHSL_1385_MONOMER_3556 or MetaCyc_GHSL_1385_MONOMER_3557 or MetaCyc_GHSL_1385_MONOMER_3558 or MetaCyc_GHSL_1385_MONOMER_3559 or MetaCyc_GHSL_1385_MONOMER_3560 or MetaCyc_GHSL_1385_MONOMER_3561 or MetaCyc_GHSL_1385_MONOMER_3562 or MetaCyc_GHSL_1385_MONOMER_3563 or MetaCyc_GHSL_1385_MONOMER_3564 or MetaCyc_GHSL_1385_MONOMER_3565 or MetaCyc_GHSL_1385_MONOMER_3566 or MetaCyc_GHSL_1385_MONOMER_3567 or MetaCyc_GHSL_1385_MONOMER_3568 or MetaCyc_GHSL_1385_MONOMER_3569 or MetaCyc_GHSL_1385_MONOMER_3570 or MetaCyc_GHSL_1385_MONOMER_3571 or MetaCyc_GHSL_1385_MONOMER_3572 or MetaCyc_GHSL_1385_MONOMER_3573 or MetaCyc_GHSL_1385_MONOMER_3574 or MetaCyc_GHSL_1385_MONOMER_3575 or MetaCyc_GHSL_1385_MONOMER_3576 or MetaCyc_GHSL_1385_MONOMER_3577 or MetaCyc_GHSL_1385_MONOMER_3578 or MetaCyc_GHSL_1385_MONOMER_3579 or MetaCyc_GHSL_1385_MONOMER_3580 or MetaCyc_GHSL_1385_MONOMER_3581 or MetaCyc_GHSL_1385_MONOMER_3582 or MetaCyc_GHSL_1385_MONOMER_3583 or MetaCyc_GHSL_1385_MONOMER_3584 or MetaCyc_GHSL_1385_MONOMER_3585 or MetaCyc_GHSL_1385_MONOMER_3586 or MetaCyc_GHSL_1385_MONOMER_3587 or MetaCyc_GHSL_1385_MONOMER_3588 or MetaCyc_GHSL_1385_MONOMER_3589 or MetaCyc_GHSL_1385_MONOMER_3590 or MetaCyc_GHSL_1385_MONOMER_3591 or MetaCyc_GHSL_1385_MONOMER_3592 or MetaCyc_GHSL_1385_MONOMER_3593 or MetaCyc_GHSL_1385_MONOMER_3594 or MetaCyc_GHSL_1385_MONOMER_3595 or MetaCyc_GHSL_1385_MONOMER_3596 or MetaCyc_GHSL_1385_MONOMER_3597 or MetaCyc_GHSL_1385_MONOMER_3598 or MetaCyc_GHSL_1385_MONOMER_3599 or MetaCyc_GHSL_1385_MONOMER_3600 or MetaCyc_GHSL_1385_MONOMER_3601 or MetaCyc_GHSL_1385_MONOMER_3602 or MetaCyc_GHSL_1385_MONOMER_3603 or MetaCyc_GHSL_1385_MONOMER_3604 or MetaCyc_GHSL_1385_MONOMER_3605 or MetaCyc_GHSL_1385_MONOMER_3606 or MetaCyc_GHSL_1385_MONOMER_3607 or MetaCyc_GHSL_1385_MONOMER_3608 or MetaCyc_GHSL_1385_MONOMER_3609 or MetaCyc_GHSL_1385_MONOMER_3610 or MetaCyc_GHSL_1385_MONOMER_3611 or MetaCyc_GHSL_1385_MONOMER_3612 or MetaCyc_GHSL_1385_MONOMER_3613 or MetaCyc_GHSL_1385_MONOMER_3614 or MetaCyc_GHSL_1385_MONOMER_3615 or MetaCyc_GHSL_1385_MONOMER_3616 or MetaCyc_GHSL_1385_MONOMER_3617 or MetaCyc_GHSL_1385_MONOMER_3618 or MetaCyc_GHSL_1385_MONOMER_3619 or MetaCyc_GHSL_1385_MONOMER_3620 or MetaCyc_GHSL_1385_MONOMER_3621 or MetaCyc_GHSL_1385_MONOMER_3622 or MetaCyc_GHSL_1385_MONOMER_3623 or MetaCyc_GHSL_1385_MONOMER_3624 or MetaCyc_GHSL_1385_MONOMER_3625 or MetaCyc_GHSL_1385_MONOMER_3626 or MetaCyc_GHSL_1385_MONOMER_3627 or MetaCyc_GHSL_1385_MONOMER_3628 or MetaCyc_GHSL_1385_MONOMER_3629 or MetaCyc_GHSL_1385_MONOMER_3630 or MetaCyc_GHSL_1385_MONOMER_3631 or MetaCyc_GHSL_1385_MONOMER_3632 or MetaCyc_GHSL_1385_MONOMER_3633 or MetaCyc_GHSL_1385_MONOMER_3634 or MetaCyc_GHSL_1385_MONOMER_3635 or MetaCyc_GHSL_1385_MONOMER_3636 or MetaCyc_GHSL_1385_MONOMER_3637 or MetaCyc_GHSL_1385_MONOMER_3638 or MetaCyc_GHSL_1385_MONOMER_3639 or MetaCyc_GHSL_1385_MONOMER_3640 or MetaCyc_GHSL_1385_MONOMER_3641